One subsystem of 54007.0 (lanl/friendlyNets), a genome-scale metabolic model of Anaerococcus octavius: 5 reactions and 5 genes.
The model file names no subsystems; reactions are grouped by the subsystem or pathway that their identifiers have in BiGG, VMH, KEGG or MetaCyc, so a group may be only a fragment of its pathway.

1. ATP:alpha-D-glucose-1-phosphate adenylyltransferase, EC 2.7.7.27
   ATP + Glucose-1-phosphate → ADPglucose + PPi  (cytosol)
   Genes: WP_101539984.1 and WP_101539985.1

2. Maltose:phosphate 1-beta-D-glucosyltransferase, EC 2.4.1.8
   Phosphate + Maltose ⇌ beta-D-Glucose 1-phosphate + D-Glucose  (cytosol)
   Genes: WP_257877066.1 or WP_101540256.1

3. Amylomaltase (maltotetraose), EC 2.4.1.25, 2.4.1.8, 3.2.1.20
   Maltose + Maltotetraose ⇌ D-Glucose + Maltopentaose  (cytosol)
   Genes: WP_101540257.1

4. Amylomaltase (maltopentaose), EC 2.4.1.25, 2.4.1.8, 3.2.1.20
   Maltose + Maltopentaose ⇌ Maltohexaose + D-Glucose  (cytosol)
   Genes: WP_101540257.1

5. Amylomaltase (maltotriose), EC 2.4.1.25, 2.4.1.8, 3.2.1.20
   Amylotriose + Maltose ⇌ D-Glucose + Maltotetraose  (cytosol)
   Genes: WP_101540257.1

Subsystem: Starch and sucrose metabolism